FSW8-bin-2_model_KBase_model (celawson87/reverseEcology): Drug metabolism - cytochrome P450
Organism: an organism or community that the file does not name
3 reactions and 2 genes.
The model file names no subsystems; reactions are grouped by the subsystem or pathway that their identifiers have in BiGG, VMH, KEGG or MetaCyc, so a group may be only a fragment of its pathway.

1. 4-hydroxy-5-phenyltetrahydro-1,3-oxazin-2-one:NAD+ oxidoreductase, EC 1.1.1.1
   NAD + 4-Hydroxy-5-phenyltetrahydro-1,3-oxazin-2-one ⇌ NADH + H+ + 5-Phenyl-1,3-oxazinane-2,4-dione  (cytosol_0)
   Genes: FSW8-bin-2.genome.CDS.1811 or FSW8-bin-2.genome.CDS.2274

2. alcophosphamide:NAD+ oxidoreductase, EC 1.1.1.1
   NADH + H+ + Aldophosphamide ⇌ NAD + Alcophosphamide  (cytosol_0)
   Genes: FSW8-bin-2.genome.CDS.2274 or FSW8-bin-2.genome.CDS.1811

3. 2-phenyl-1,3-propanediol monocarbamate:NAD+ oxidoreductase, EC 1.1.1.1
   NAD + 2-Phenyl-1,3-propanediol monocarbamate ⇌ NADH + H+ + 3-Carbamoyl-2-phenylpropionaldehyde  (cytosol_0)
   Genes: FSW8-bin-2.genome.CDS.2274 or FSW8-bin-2.genome.CDS.1811